A KEGG organism pathway
Organism: Listeria ivanovii WSLC3009 (Prokaryotes > Bacteria > Bacilli > Listeria)
Genes are placed on KEGG's reference pathway by orthology. The organism may not use every step.
Only part of this genome's gene assignments is listed here.

## Genes
- AX25_13495: DNA-directed RNA polymerase subunit alpha [K03040; EC 2.7.7.6]
- AX25_01530: DNA-directed RNA polymerase subunit beta [K03043; EC 2.7.7.6]
- AX25_01535: DNA-directed RNA polymerase subunit beta' [K03046; EC 2.7.7.6]
- AX25_13225: DNA-directed RNA polymerase subunit delta [K03048]
- AX25_09685: DNA-directed RNA polymerase subunit omega [K03060; EC 2.7.7.6]

Name of this pathway: RNA polymerase - Listeria ivanovii WSLC3009
KEGG pathway liw03020
Class: Genetic Information Processing > Transcription
